Glycerophospholipid metabolism - Mycobacterium sp. VKM Ac-1817D
KEGG pathway myv00564
Organism: Mycobacterium sp. VKM Ac-1817D (Prokaryotes > Bacteria > Actinomycetota > Mycobacterium)
Projected from a reference pathway through KEGG orthologs, so not all of it need apply to this organism.
Class: Metabolism > Lipid metabolism

[Phosphatidylethanolamine (PE) biosynthesis, PA => PS => PE (module M00093, complete in this genome)]
1. Phosphatidate => CDP-diacylglycerol. CTP + Phosphatidate <=> Diphosphate + CDP-diacylglycerol (R01799, EC 2.7.7.41). Catalysed by phosphatidate cytidylyltransferase: G155_11975.
2. CDP-diacylglycerol => Phosphatidylserine. CDP-diacylglycerol + L-Serine <=> CMP + Phosphatidylserine (R01800, EC 2.7.8.8). Catalysed by CDP-diacylglycerol---serine O-phosphatidyltransferase: G155_26130.
3. Phosphatidylserine => Phosphatidylethanolamine. Phosphatidylserine <=> Phosphatidylethanolamine + CO2 (R02055, EC 4.1.1.65). Catalysed by phosphatidylserine decarboxylase: G155_26125.

[Further reactions]
1,2-Diacyl-sn-glycerol => Phosphatidate. ATP + 1,2-Diacyl-sn-glycerol <=> ADP + Phosphatidate (R02240, EC 2.7.1.107). Catalysed by diacylglycerol kinase (ATP): G155_18615.
sn-Glycero-3-phosphocholine => sn-Glycerol 3-phosphate + Choline. sn-Glycero-3-phosphocholine + H2O <=> Choline + sn-Glycerol 3-phosphate (R01030, EC 3.1.4.46). Catalysed by glycerophosphoryl diester phosphodiesterase: G155_28775.
sn-Glycerol 3-phosphate <=> Glycerone phosphate. sn-Glycerol 3-phosphate + NAD+ <=> Glycerone phosphate + NADH + H+ (R00842, EC 1.1.1.94). Catalysed by glycerol-3-phosphate dehydrogenase (NAD(P)+): G155_11515, G155_25160.
1-Acyl-sn-glycerol 3-phosphate => Phosphatidate. Phosphatidate + CoA <=> 1-Acyl-sn-glycerol 3-phosphate + Acyl-CoA (R02241, EC 2.3.1.51). Catalysed by 1-acyl-sn-glycerol-3-phosphate acyltransferase: G155_18140.
sn-Glycerol 3-phosphate <=> Glycerone phosphate. sn-Glycerol 3-phosphate + NADP+ <=> Glycerone phosphate + NADPH + H+ (R00844, EC 1.1.1.94). Catalysed by glycerol-3-phosphate dehydrogenase (NAD(P)+): G155_11515, G155_25160.
sn-Glycerol 3-phosphate <=> Glycerone phosphate. sn-Glycerol 3-phosphate + FAD <=> Glycerone phosphate + FADH2 (R00848, EC 1.1.5.3). Catalysed by glycerol-3-phosphate dehydrogenase: G155_18600, G155_08910, G155_26435.
sn-Glycerol 3-phosphate => 1-Acyl-sn-glycerol 3-phosphate. sn-Glycerol 3-phosphate + Acyl-CoA <=> 1-Acyl-sn-glycerol 3-phosphate + CoA (R00851, EC 2.3.1.15). Catalysed by glycerol-3-phosphate O-acyltransferase: G155_19885.
Ethanolamine <=> Acetaldehyde. Ethanolamine <=> Acetaldehyde + Ammonia (R00749, EC 4.3.1.7). Catalysed by ethanolamine ammonia-lyase large subunit: G155_07765; ethanolamine ammonia-lyase small subunit: G155_07770.
sn-Glycero-3-phosphoethanolamine => Ethanolamine + sn-Glycerol 3-phosphate. sn-Glycero-3-phosphoethanolamine + H2O <=> Ethanolamine + sn-Glycerol 3-phosphate (R01470, EC 3.1.4.46). Catalysed by glycerophosphoryl diester phosphodiesterase: G155_28775.
CDP-diacylglycerol => Phosphatidate. CDP-diacylglycerol + H2O <=> CMP + Phosphatidate (R01797, EC 3.6.1.26). Catalysed by CDP-diacylglycerol pyrophosphatase: G155_23700.
CDP-diacylglycerol => Phosphatidylglycerophosphate. CDP-diacylglycerol + sn-Glycerol 3-phosphate <=> CMP + Phosphatidylglycerophosphate (R01801, EC 2.7.8.5). Catalysed by CDP-diacylglycerol---glycerol-3-phosphate 3-phosphatidyltransferase: G155_13340, G155_12700.
CDP-diacylglycerol + Phosphatidylglycerol => Cardiolipin. Phosphatidylglycerol + CDP-diacylglycerol <=> Cardiolipin + CMP (R02030, EC 2.7.8.41). Catalysed by cardiolipin synthase (CMP-forming): G155_16605.

[Modules complete in this genome]
Phosphatidylethanolamine (PE) biosynthesis, PA => PS => PE (M00093)
